One subsystem of The Consensus Genome-Scale Metabolic Model of Yeast (hongzhonglu/digital_cell_course), a genome-scale metabolic model of Saccharomyces cerevisiae S288C: 26 reactions and 2 genes.

1. 1D-myo-inositol 1-phosphate transport
   1D-myo-inositol 1-phosphate [endoplasmic reticulum] <=> 1D-myo-inositol 1-phosphate [cytoplasm]

2. ADP transport
   ADP [cytoplasm] <=> ADP [endoplasmic reticulum]

3. ATP transport
   ATP [cytoplasm] <=> ATP [endoplasmic reticulum]

4. CO2 transport
   CO2 [cytoplasm] <=> CO2 [endoplasmic reticulum]

5. coenzyme A transport
   CoA [cytoplasm] <=> CoA [endoplasmic reticulum]

6. dolichol phosphate transport
   dolichyl phosphate [cytoplasm] <=> dolichyl phosphate [endoplasmic reticulum]

7. ergosta-5,6,22,24,(28)-tetraen-3beta-ol transport
   ergosta-5,7,22,24(28)-tetraen-3beta-ol [cytoplasm] <=> ergosta-5,7,22,24(28)-tetraen-3beta-ol [endoplasmic reticulum]

8. ergosterol transport
   ergosterol [endoplasmic reticulum] <=> ergosterol [cytoplasm]

9. H+ diffusion
   H+ [cytoplasm] <=> H+ [endoplasmic reticulum]

10. hexacosanoyl-CoA transport
   hexacosanoyl-CoA [cytoplasm] <=> hexacosanoyl-CoA [endoplasmic reticulum]

11. mannan transport
   mannan [cytoplasm] <=> mannan [endoplasmic reticulum]

12. NADP(+) transport
   NADP(+) [cytoplasm] <=> NADP(+) [endoplasmic reticulum]

13. NADPH transport
   NADPH [cytoplasm] <=> NADPH [endoplasmic reticulum]

14. O2 transport
   oxygen [cytoplasm] <=> oxygen [endoplasmic reticulum]

15. palmitoyl-CoA transport
   palmitoyl-CoA [cytoplasm] <=> palmitoyl-CoA [endoplasmic reticulum]

16. squalene transport
   squalene [cytoplasm] <=> squalene [endoplasmic reticulum]

17. squalene-2,3-epoxide transport
   (S)-2,3-epoxysqualene [endoplasmic reticulum] <=> (S)-2,3-epoxysqualene [cytoplasm]

18. tetracosanoyl-CoA transport
   tetracosanoyl-CoA [cytoplasm] <=> tetracosanoyl-CoA [endoplasmic reticulum]

19. water diffusion
   H2O [cytoplasm] <=> H2O [endoplasmic reticulum]
   Genes: AQY2 or AQY1

20. long-chain base transport
   long-chain base backbone [endoplasmic reticulum] => long-chain base backbone [cytoplasm]
   Note: pseudo-reaction part of the SLIMEr formalism (PR #112); units in mg/gDWh

21. long-chain base phosphate transport
   long-chain base phosphate backbone [endoplasmic reticulum] => long-chain base phosphate backbone [cytoplasm]
   Note: pseudo-reaction part of the SLIMEr formalism (PR #112); units in mg/gDWh

22. acetate transport
   acetate [cytoplasm] <=> acetate [endoplasmic reticulum]
   Note: added after Gapfilling (PR #185); rhea:27814; unknown transporter

23. O-phosphoethanolamine transport
   H+ [cytoplasm] + O-phosphoethanolamine [cytoplasm] <=> H+ [endoplasmic reticulum] + O-phosphoethanolamine [endoplasmic reticulum]
   Note: added after Gapfilling (PR #185); seed:rxn05716; unknown transporter

24. UMP transport
   UMP [cytoplasm] <=> UMP [endoplasmic reticulum]
   Note: added after Gapfilling (PR #185); rhea:27926; unknown transporter

25. glutathione transport
   glutathione [cytoplasm] <=> glutathione [endoplasmic reticulum]
   Note: added after Gapfilling (PR #185); seed:rxn08677; unknown transporter

26. UDP-D-glucose transport
   UDP-D-glucose [cytoplasm] <=> UDP-D-glucose [endoplasmic reticulum]
   Note: added after Gapfilling (PR #185); seed:rxn09353; unknown transporter

Genes: AQY2, AQY1

Subsystem: Transport [c, er]